Genome-scale model of Yarrowia lipolytica (Halion1/dFBA-Y.lipo): Folate biosynthesis
Organism: Yarrowia lipolytica CLIB122
13 reactions and 9 genes.

1. 4-amino-4-deoxychorismate synthase (66), EC 2.6.1.85
   chorismate_C10H10O6 + L-glutamine_C5H10N2O3 -> L-glutamate_C5H9NO4 + 4-amino-4-deoxychorismate_C10H11NO5  (cytoplasm)
   Genes: YALI0A05379g

2. 4-aminobenzoate synthase (67), EC 4.1.3.38
   4-amino-4-deoxychorismate_C10H11NO5 -> pyruvate_C3H4O3 + H+_p+1 + 4-aminobenzoate_C7H7NO2  (cytoplasm)
   Genes: YALI0D16269g

3. dihydrofolate reductase (344), EC 1.5.1.3
   H+_p+1 + NADPH_C21H30N7O17P3 + dihydrofolic acid_C19H19N7O6 -> NADP(+)_C21H28N7O17P3 + THF_C19H23N7O6  (cytoplasm)
   Genes: YALI0C12771g

4. tetrahydrofolate:L-glutamate gamma-ligase (ADP-forming) (1031), EC 6.3.2.17
   L-glutamate_C5H9NO4 + ATP_C10H16N5O13P3 + THF_C19H23N7O6 <-> H+_p+1 + phosphate_H3O4P + ADP_C10H15N5O10P2 + 5,6,7,8-tetrahydrofolyl-L-glutamic acid_C24H30N8O9  (cytoplasm)
   Genes: YALI0A10032g or YALI0E24497g

5. dihydrofolate synthase (346), EC 6.3.2.17
   L-glutamate_C5H9NO4 + ATP_C10H16N5O13P3 + 7,8-dihydropteroate -> H+_p+1 + phosphate_H3O4P + ADP_C10H15N5O10P2 + dihydrofolic acid_C19H19N7O6  (cytoplasm)
   Genes: YALI0A10032g or YALI0E24497g

6. dihydroneopterin aldolase (347), EC 4.1.2.25
   7,8-dihydroneopterin_C9H13N5O4 -> 2-amino-6-(hydroxymethyl)-7,8-dihydropteridin-4-ol_C7H9N5O2 + glycolaldehyde_C2H4O2  (mitochondrion)
   Genes: YALI0A02541g

7. 2-amino-4-hydroxy-6-hydroxymethyldihydropteridine diphosphokinase (17), EC 2.7.6.3
   2-amino-6-(hydroxymethyl)-7,8-dihydropteridin-4-ol_C7H9N5O2 + ATP_C10H16N5O13P3 -> H+_p+1 + (2-amino-4-hydroxy-7,8-dihydropteridin-6-yl)methyl trihydrogen diphosphate_C7H11N5O8P2 + AMP_C10H14N5O7P  (mitochondrion)
   Genes: YALI0A02541g

8. dihydrofolate reductase (345), EC 1.5.1.3
   H+_p+1 + NADPH_C21H30N7O17P3 + dihydrofolic acid_C19H19N7O6 -> THF_C19H23N7O6 + NADP(+)_C21H28N7O17P3  (mitochondrion)
   Genes: YALI0C12771g

9. dihydropteroate synthase (351), EC 2.5.1.15
   (2-amino-4-hydroxy-7,8-dihydropteridin-6-yl)methyl trihydrogen diphosphate_C7H11N5O8P2 + 4-aminobenzoate_C7H7NO2 -> diphosphate_H4O7P2 + 7,8-dihydropteroate  (mitochondrion)
   Genes: YALI0A02541g

10. dihydropteroate synthase (350), EC 2.5.1.15
   2-amino-6-(hydroxymethyl)-7,8-dihydropteridin-4-ol_C7H9N5O2 + 4-aminobenzoate_C7H7NO2 -> H2O_H2O + 7,8-dihydropteroate  (mitochondrion)
   Genes: YALI0A02541g

11. dihydroneopterin monophosphate dephosphorylase (348), EC 3.6.1.-
   H2O_H2O + 7,8-dihydroneopterin 3'-phosphate_C9H14N5O7P -> phosphate_H3O4P + 7,8-dihydroneopterin_C9H13N5O4  (cytoplasm)
   Genes: YALI0E33495g

12. GTP cyclohydrolase I (524), EC 3.5.4.16
   H2O_H2O + GTP_C10H16N5O14P3 -> H+_p+1 + formate_CH2O2 + 7,8-dihydroneopterin 3'-triphosphate_C9H16N5O13P3  (cytoplasm)
   Genes: YALI0A10310g

13. alkaline phosphatase (dihydroneopterin) (188), EC 3.1.3.1
   3 H2O_H2O + 7,8-dihydroneopterin 3'-triphosphate_C9H16N5O13P3 -> 2 H+_p+1 + 3 phosphate_H3O4P + 7,8-dihydroneopterin_C9H13N5O4  (cytoplasm)
   Genes: YALI0F16709g

Genes: YALI0A02541g, YALI0A05379g, YALI0D16269g, YALI0F16709g, YALI0C12771g, YALI0A10032g, YALI0E24497g, YALI0E33495g, YALI0A10310g